One subsystem of SRR9222086.asm1 (Gibbons-Lab/2021_microbiome_course_data), a genome-scale metabolic model of an organism or community that the file does not name: 5 reactions and 4 genes.
The model file names no subsystems; reactions are grouped by the subsystem or pathway that their identifiers have in BiGG, VMH, KEGG or MetaCyc, so a group may be only a fragment of its pathway.

reaction | equation | compartment | EC | gene rule | PMID
CO2FO | Carbon monoxide + Oxidized ferredoxin + H2O => CO2 + Reduced ferredoxin + 2 H+ | cytosol | - | k141_141_7 | -
FORMATE-DEHYDROGENASE-NADP+-RXN | Formate + NADP+ => CO2 + NADPH | cytosol | - | k141_195_14 | -
FNRR3 | Oxidized ferredoxin + Hydrogen => Reduced ferredoxin + 2 H+ | cytosol | - | k141_117_12 | -
NADH dehydrogenase (ubiquinone-8 & 3.5 protons) | 4.5 H+ [cytosol] + NADH [cytosol] + Ubiquinone-8 [cytosol] => 3.5 H+ [extracellular space] + NAD+ [cytosol] + Ubiquinol-8 [cytosol] | several | 1.6.5.3 | k141_235_3 | -
Succinyl-coA reductase (NADPH) | H+ + NADPH + Succinyl-CoA <=> CoA + NADP+ + Succinic semialdehyde | cytosol | 1.2.1.76 | - | -

Genes: k141_141_7, k141_195_14, k141_117_12, k141_235_3

Subsystem: Oxidoreduction of electron transfer metabolites